bg11-EX_photon_e478.046-treatment_8h_42Context_Model (extrevaro/e-merlin): Glycolysis / Gluconeogenesis
Organism: an organism or community that the file does not name
16 reactions and 28 genes.
The model file names no subsystems; reactions are grouped by the subsystem or pathway that their identifiers have in BiGG, VMH, KEGG or MetaCyc, so a group may be only a fragment of its pathway.

1. Enolase, EC 4.2.1.11
   D-Glycerate 2-phosphate <=> H2O + Phosphoenolpyruvate  (cytosol)
   Genes: SGL_RS17675

2. Pyruvate kinase, EC 2.7.1.40
   ADP C10H12N5O10P2 + H+ + Phosphoenolpyruvate => ATP C10H12N5O13P3 + Pyruvate  (cytosol)
   Genes: SGL_RS07035 or SGL_RS15640

3. Pyruvate-ferredoxin oxidoreductase, EC 1.2.7.1, 1.2.7.11
   CoA + Pyruvate + 2 Oxidized ferredoxin => H+ + CO2 + Acetyl-CoA + 2 Reduced ferredoxin  (cytosol)
   Genes: SGL_RS16420

4. Phosphoenolpyruvate synthase, EC 2.7.9.2
   H2O + ATP C10H12N5O13P3 + Pyruvate => 2 H+ + Phosphate + AMP C10H12N5O7P + Phosphoenolpyruvate  (cytosol)
   Genes: SGL_RS15890

5. Pyruvate dehydrogenase, EC 1.2.1, 1.2.1.51, 1.2.4.1
   NAD+ + CoA + Pyruvate => NADH + CO2 + Acetyl-CoA  (cytosol)
   Genes: SGL_RS02780 or SGL_RS12465 or (SGL_RS06345 and SGL_RS12345)

6. Glucose-1-phosphate adenylyltransferase, EC 2.7.7.27
   ATP C10H12N5O13P3 + H+ + D-Glucose 1-phosphate => Diphosphate + ADPglucose C16H23N5O15P2  (cytosol)
   Genes: SGL_RS18090

7. Glycogen synthase (ADPGlc), EC 2.4.1.21
   ADPglucose C16H23N5O15P2 => ADP C10H12N5O10P2 + H+ + Glycogen C6H10O5  (cytosol)
   Genes: SGL_RS02105 or SGL_RS12525

8. Phosphoglycerate mutase, EC 5.4.2.1, 5.4.2.11, 5.4.2.12
   D-Glycerate 2-phosphate <=> 3-Phospho-D-glycerate  (cytosol)
   Genes: SGL_RS02245 or SGL_RS06605 or SGL_RS12450 or SGL_RS14390

9. Phosphoglycerate kinase, EC 2.7.2.3
   ATP C10H12N5O13P3 + 3-Phospho-D-glycerate <=> ADP C10H12N5O10P2 + 3-Phospho-D-glyceroyl phosphate  (cytosol)
   Genes: SGL_RS11980

10. Glyceraldehyde-3-phosphate dehydrogenase (NAD(P)+) (phosphorylating), EC 1.2.1.13, 1.2.1.59
   H+ + NADPH + 3-Phospho-D-glyceroyl phosphate => NADP+ + Phosphate + Glyceraldehyde 3-phosphate  (cytosol)
   Genes: SGL_RS17045

11. Fructose-bisphosphate aldolase, EC 4.1.2.13
   D-Fructose 1,6-bisphosphate <=> Glyceraldehyde 3-phosphate + Dihydroxyacetone phosphate  (cytosol)
   Genes: SGL_RS11345 or SGL_RS13385

12. Triose-phosphate isomerase, EC 5.3.1.1
   Dihydroxyacetone phosphate <=> Glyceraldehyde 3-phosphate  (cytosol)
   Genes: SGL_RS13180

13. Hexokinase (D-glucose:ATP), EC 2.7.1.1, 2.7.1.2
   ATP C10H12N5O13P3 + D-Glucose => ADP C10H12N5O10P2 + D-Glucose 6-phosphate + H+  (cytosol)
   Genes: SGL_RS12595 or SGL_RS15590

14. Glucose-6-phosphate isomerase, EC 5.3.1.9
   D-Glucose 6-phosphate <=> D-Fructose 6-phosphate  (cytosol)
   Genes: SGL_RS10125

15. Phosphofructokinase, EC 2.7.1.11
   ATP C10H12N5O13P3 + D-Fructose 6-phosphate => ADP C10H12N5O10P2 + H+ + D-Fructose 1,6-bisphosphate  (cytosol)
   Genes: SGL_RS03255 or SGL_RS16400

16. Fructose-bisphosphatase, EC 3.1.3.11
   H2O + D-Fructose 1,6-bisphosphate => Phosphate + D-Fructose 6-phosphate  (cytosol)
   Genes: SGL_RS09170 or SGL_RS11420